One subsystem of SRR9275564.asm1 (Gibbons-Lab/2021_microbiome_course_data), a genome-scale metabolic model of an organism or community that the file does not name: 13 reactions and 6 genes.
The model file names no subsystems; reactions are grouped by the subsystem or pathway that their identifiers have in BiGG, VMH, KEGG or MetaCyc, so a group may be only a fragment of its pathway.

1. N-Acetylneuraminate pyruvate-lyase, EC 2.5.1.56
   N-Acetyl-D-mannosamine + H2O + Phosphoenolpyruvate <=> N-Acetylneuraminate + Phosphate  (cytosol)
   Genes: k141_36_23
   Rhea 19273, 19274; KEGG R01804; MetaNetX MNXR95297

2. Murein D,D-carboxypeptidase (murein5p3p) (periplasm), EC 3.4.16.4
   H2O + Two linked disacharide pentapeptide and tripeptide murein units (uncrosslinked, middle of chain) => D-Alanine + Two linked disacharide tetrapeptide and tripeptide murein units (uncrosslinked, middle of chain)  (periplasm)
   Genes: k141_120_105
   MetaNetX MNXR143209

3. Murein L,D-carboxypeptidase (murein4p3p) (periplasm), EC 3.4.17.13
   H2O + Two linked disacharide tetrapeptide and tripeptide murein units (uncrosslinked, middle of chain) => D-Alanine + Two linked disacharide tripeptide murein units (uncrosslinked, middle of chain)  (periplasm)
   MetaNetX MNXR143240

4. Murein polymerizing transglycosylase
   2 Undecaprenyl-diphospho-N-acetylmuramoyl-(N-acetylglucosamine)-L-ala-D-glu-meso-2,6-diaminopimeloyl-D-ala-D-ala [cytosol] => 2 H+ [cytosol] + Two linked disacharide pentapeptide murein units (uncrosslinked, middle of chain) [periplasm] + 2 Undecaprenyl diphosphate [cytosol]
   Genes: k141_120_182 or k141_152_12 or k141_282_117 or (k141_120_182 and k141_152_12) or (k141_120_182 and k141_282_117)
   MetaNetX MNXR143249

5. Murein crosslinking transpeptidase 1A:(A2pm->D-ala) (periplasm)
   Two linked disacharide pentapeptide murein units (uncrosslinked, middle of chain) => D-Alanine + Two disacharide linked murein units, pentapeptide crosslinked tetrapeptide (A2pm->D-ala) (middle of chain)  (periplasm)
   Genes: k141_138_10 or k141_152_12 or k141_282_117 or (k141_138_10 and k141_152_12) or (k141_138_10 and k141_282_117)
   MetaNetX MNXR101426

6. Murein D,D-carboxypeptidase (murein5px4p) (periplasm), EC 3.4.16.4
   H2O + Two disacharide linked murein units, pentapeptide crosslinked tetrapeptide (A2pm->D-ala) (middle of chain) => D-Alanine + Two disacharide linked murein units, tetrapeptide corsslinked tetrapeptide (A2pm->D-ala) (middle of chain)  (periplasm)
   Genes: k141_120_105
   MetaNetX MNXR143206

7. Murein crosslinking transpeptidase 1B:(A2pm->A2pm) (periplasm)
   Two linked disacharide pentapeptide murein units (uncrosslinked, middle of chain) => D-Alanyl-D-alanine + Two disacharide linked murein units, pentapeptide corsslinked tripeptide (A2pm->A2pm) (middle of chain)  (periplasm)
   Genes: k141_138_10 or k141_152_12 or k141_282_117
   MetaNetX MNXR143204

8. Murein D,D-carboxypeptidase (murein5p5p) (periplasm), EC 3.4.16.4
   H2O + Two linked disacharide pentapeptide murein units (uncrosslinked, middle of chain) => D-Alanine + Two linked disacharide pentapeptide and tetrapeptide murein units (uncrosslinked, middle of chain)  (periplasm)
   Genes: k141_120_105
   MetaNetX MNXR101431

9. Murein D,D-carboxypeptidase (murein5p4p) (periplasm), EC 3.4.16.4
   H2O + Two linked disacharide pentapeptide and tetrapeptide murein units (uncrosslinked, middle of chain) => D-Alanine + Two linked disacharide tetrapeptide murein units (uncrosslinked, middle of chain)  (periplasm)
   Genes: k141_120_105
   MetaNetX MNXR143208

10. Murein L,D-carboxypeptidase (murein4p4p) (periplasm), EC 3.4.17.13
   H2O + Two linked disacharide tetrapeptide murein units (uncrosslinked, middle of chain) => D-Alanine + Two linked disacharide tetrapeptide and tripeptide murein units (uncrosslinked, middle of chain)  (periplasm)
   MetaNetX MNXR143238

11. Murein polymerizing transglycosylase 2 (three linked units)
   Two linked disacharide pentapeptide murein units (uncrosslinked, middle of chain) [periplasm] + Undecaprenyl-diphospho-N-acetylmuramoyl-(N-acetylglucosamine)-L-ala-D-glu-meso-2,6-diaminopimeloyl-D-ala-D-ala [cytosol] => H+ [cytosol] + Three linked disacharide pentapeptide murein units (uncrosslinked, middle of chain) [periplasm] + Undecaprenyl diphosphate [cytosol]
   Genes: k141_120_182 or k141_152_12 or k141_282_117 or (k141_120_182 and k141_152_12) or (k141_120_182 and k141_282_117)
   MetaNetX MNXR143250

12. Murein crosslinking transpeptidase 1A:(A2pm->D-ala) (periplasm)
   Three linked disacharide pentapeptide murein units (uncrosslinked, middle of chain) => 2 D-Alanine + Three disacharide linked murein units (pentapeptide crosslinked tetrapeptide (A2pm->D-ala) tetrapeptide corsslinked tetrapeptide (A2pm->D-ala)) (middle of chain)  (periplasm)
   Genes: k141_138_10 or k141_152_12 or k141_282_117 or (k141_138_10 and k141_152_12) or (k141_138_10 and k141_282_117)
   MetaNetX MNXR143205

13. Murein D,D-carboxypeptidase (murein5px4px4p) (periplasm), EC 3.4.16.4
   H2O + Three disacharide linked murein units (pentapeptide crosslinked tetrapeptide (A2pm->D-ala) tetrapeptide corsslinked tetrapeptide (A2pm->D-ala)) (middle of chain) => D-Alanine + Three disacharide linked murein units (tetrapeptide crosslinked tetrapeptide (A2pm->D-ala) & tetrapeptide corsslinked tetrapeptide (A2pm->D-ala)) (middle of chain)  (periplasm)
   Genes: k141_120_105
   MetaNetX MNXR143207

Genes: k141_36_23, k141_138_10, k141_152_12, k141_282_117, k141_120_105, k141_120_182

Subsystem: Murein Biosynthesis